Pathway: Pathogenic Escherichia coli infection - Enterobacter hormaechei subsp. hoffmannii ECR091
KEGG pathway eclc05130
Organism: Enterobacter hormaechei subsp. hoffmannii ECR091 (Prokaryotes > Bacteria > Enterobacteria > Enterobacter)
Derived from the reference map by orthology, which does not show that the pathway is active here.
Class: Human Diseases > Infectious disease: bacterial

[Genes]
ECR091_08560: glyceraldehyde-3-phosphate dehydrogenase [K00134; EC 1.2.1.12]
ECR091_12550: glyceraldehyde-3-phosphate dehydrogenase [K00134; EC 1.2.1.12]
